# Tyrosine metabolism - Serratia sp. B1
KEGG pathway serb00350
Organism: Serratia sp. B1 (Prokaryotes > Bacteria > Enterobacteria > Serratia)
Derived from the reference map by orthology, which does not show that the pathway is active here.
Only part of this genome's gene assignments is listed here.
Class: Metabolism > Amino acid metabolism

Reactions
L-Tyrosine <=> 3-(4-Hydroxyphenyl)pyruvate. L-Tyrosine + 2-Oxoglutarate <=> 3-(4-Hydroxyphenyl)pyruvate + L-Glutamate (R00734, EC 2.6.1.9). Catalysed by histidinol-phosphate aminotransferase: hisC (QEP77_14455).
3,4-Dihydroxyphenylacetate <=> 2-Hydroxy-5-carboxymethylmuconate semialdehyde. 3,4-Dihydroxyphenylacetate + Oxygen <=> 2-Hydroxy-5-carboxymethylmuconate semialdehyde (R03303, EC 1.13.11.15). Catalysed by 3,4-dihydroxyphenylacetate 2,3-dioxygenase: hpaD (QEP77_20085).
2-Hydroxy-5-carboxymethylmuconate semialdehyde <=> 5-Carboxymethyl-2-hydroxymuconate. 2-Hydroxy-5-carboxymethylmuconate semialdehyde + NAD+ + H2O <=> 5-Carboxymethyl-2-hydroxymuconate + NADH + H+ (R04418, EC 1.2.1.60). Catalysed by 5-carboxymethyl-2-hydroxymuconic-semialdehyde dehydrogenase: hpaE (QEP77_20090).
2,5-Dihydroxybenzoate => Maleylpyruvate. 2,5-Dihydroxybenzoate + Oxygen <=> Maleylpyruvate (R02656, EC 1.13.11.4). Catalysed by gentisate 1,2-dioxygenase: gtdA (QEP77_05755).
4-Hydroxyphenylacetate => 3,4-Dihydroxyphenylacetate. 4-Hydroxyphenylacetate + Oxygen + NADH + H+ <=> 3,4-Dihydroxyphenylacetate + NAD+ + H2O (R02698, EC 1.14.14.9). Catalysed by 4-hydroxyphenylacetate 3-monooxygenase: hpaB (QEP77_20055); flavin reductase (NADH): hpaC (QEP77_20050).
2-Hydroxyhepta-2,4-dienedioate => 2,4-Dihydroxyhept-2-enedioate. 2-Hydroxyhepta-2,4-dienedioate + H2O <=> 2,4-Dihydroxyhept-2-enedioate (R06897, EC 4.2.1.-). Catalysed by 2-oxo-hept-3-ene-1,7-dioate hydratase: hpaH (QEP77_20075).
2,4-Dihydroxyhept-2-enedioate => Succinate semialdehyde. Succinate semialdehyde + Pyruvate <=> 2,4-Dihydroxyhept-2-enedioate (R01647, EC 4.1.2.52). Catalysed by 4-hydroxy-2-oxoheptanedioate aldolase: hpaI (QEP77_20070).
2-Oxohept-3-enedioate => 2,4-Dihydroxyhept-2-enedioate. 2-Oxohept-3-enedioate + H2O <=> 2,4-Dihydroxyhept-2-enedioate (R04132, EC 4.2.1.-). Catalysed by 2-oxo-hept-3-ene-1,7-dioate hydratase: hpaH.
3-Hydroxyphenylacetate => 3,4-Dihydroxyphenylacetate. 3-Hydroxyphenylacetate + Oxygen + NADH + H+ <=> 3,4-Dihydroxyphenylacetate + NAD+ + H2O (R03299, EC 1.14.14.9). Catalysed by 4-hydroxyphenylacetate 3-monooxygenase: hpaB; flavin reductase (NADH): hpaC.
3,4-Dihydroxyphenylethyleneglycol <=> 3,4-Dihydroxymandelaldehyde. 3,4-Dihydroxyphenylethyleneglycol + NAD+ <=> 3,4-Dihydroxymandelaldehyde + NADH + H+ (R04880, EC 1.1.1.1). Catalysed by acetaldehyde dehydrogenase / alcohol dehydrogenase: adhE (QEP77_09065); alcohol dehydrogenase, propanol-preferring: adhP (QEP77_10585).
